# Metabolic pathways - Mycolicibacterium flavescens (part 3 of 9)
KEGG pathway mflv01100
Organism: Mycolicibacterium flavescens (Prokaryotes > Bacteria > Actinomycetota > Mycolicibacterium)
Projected from a reference pathway through KEGG orthologs, so not all of it need apply to this organism.

Glyoxylate cycle (module M00012, complete in this genome):
(4) Isocitrate <=> Glyoxylate. Isocitrate <=> Succinate + Glyoxylate (R00479, EC 4.1.3.1). Catalysed by isocitrate/methylisocitrate lyase: icl (NCTC10271_02424), aceA (NCTC10271_04509).
(5) Acetyl-CoA + Glyoxylate <=> (S)-Malate. (S)-Malate + CoA <=> Acetyl-CoA + H2O + Glyoxylate (R00472, EC 2.3.3.9). Catalysed by malate synthase: glcB (NCTC10271_02551).
(6) (S)-Malate <=> Oxaloacetate. Reaction R00342 (mdh), as in step 10 of module M00009.

Lycopene biosynthesis, geranylgeranyl-PP => lycopene (module M00097, complete in this genome):
(1) Geranylgeranyl diphosphate <=> Prephytoene diphosphate. 2 Geranylgeranyl diphosphate <=> Diphosphate + Prephytoene diphosphate (R02065, EC 2.5.1.32). Catalysed by 15-cis-phytoene synthase: crtM (NCTC10271_03416).
(2) Prephytoene diphosphate <=> 15-cis-Phytoene. Prephytoene diphosphate <=> Diphosphate + 15-cis-Phytoene (R04218, EC 2.5.1.32). Catalysed by 15-cis-phytoene synthase: crtM.
(3) 15-cis-Phytoene <=> 15,9'-dicis-Phytofluene. Reaction R09653. No gene is listed for this step.
(4) 15,9'-dicis-Phytofluene <=> 9,15,9'-tricis-zeta-Carotene. Reaction R09654. No gene is listed for this step.
(5) 9,15,9'-tricis-zeta-Carotene <=> 9,9'-dicis-zeta-Carotene. Reaction R09655. No gene is listed for this step.
(6) 9,9'-dicis-zeta-Carotene <=> 7,9,9'-tricis-Neurosporene. Reaction R09656. No gene is listed for this step.
(7) 7,9,9'-tricis-Neurosporene <=> 7,9,7',9'-tetracis-Lycopene. Reaction R09658. No gene is listed for this step.
(8) 7,9,7',9'-tetracis-Lycopene <=> Lycopene. Reaction R07512. No gene is listed for this step.
(9) From the product of step 2: 15-cis-Phytoene <=> all-trans-Phytofluene. 15-cis-Phytoene + Acceptor <=> all-trans-Phytofluene + Reduced acceptor (R09692, EC 1.3.99.28, 1.3.99.29, 1.3.99.31). Catalysed by phytoene desaturase: crtN (NCTC10271_03415).
(10) all-trans-Phytofluene <=> all-trans-zeta-Carotene. all-trans-Phytofluene + Acceptor <=> all-trans-zeta-Carotene + Reduced acceptor (R04787, EC 1.3.99.28, 1.3.99.29, 1.3.99.31). Catalysed by phytoene desaturase: crtN.
(11) all-trans-zeta-Carotene <=> all-trans-Neurosporene. all-trans-zeta-Carotene + Reduced acceptor + Oxygen <=> all-trans-Neurosporene + 2 H2O + Acceptor (R04798, EC 1.3.99.26, 1.3.99.28, 1.3.99.31). Catalysed by phytoene desaturase: crtN.
(12) all-trans-Neurosporene <=> Lycopene. all-trans-Neurosporene + Reduced acceptor + Oxygen <=> Lycopene + Acceptor + 2 H2O (R04800, EC 1.3.99.26, 1.3.99.31). Catalysed by phytoene desaturase: crtN.

Trans-cinnamate degradation, trans-cinnamate => acetyl-CoA (module M00545, complete in this genome):
(1) trans-Cinnamate <=> cis-3-(3-Carboxyethenyl)-3,5-cyclohexadiene-1,2-diol. Reaction R06783. No gene is listed for this step.
(2) cis-3-(3-Carboxyethenyl)-3,5-cyclohexadiene-1,2-diol <=> trans-2,3-Dihydroxycinnamate. Reaction R06785. No gene is listed for this step.
(3) From the substrate of step 1: trans-Cinnamate <=> trans-3-Hydroxycinnamate. Reaction R06781. No gene is listed for this step.
(4) trans-3-Hydroxycinnamate <=> trans-2,3-Dihydroxycinnamate. trans-3-Hydroxycinnamate + Oxygen + NADH + H+ <=> trans-2,3-Dihydroxycinnamate + H2O + NAD+ (R06787, EC 1.14.13.127). Catalysed by 3-(3-hydroxy-phenyl)propionate hydroxylase: mhpA_1 (NCTC10271_01472).
(5) trans-2,3-Dihydroxycinnamate <=> 2-Hydroxy-6-ketononatrienedioate. trans-2,3-Dihydroxycinnamate + Oxygen <=> 2-Hydroxy-6-ketononatrienedioate (R06788, EC 1.13.11.16). Catalysed by 2,3-dihydroxyphenylpropionate 1,2-dioxygenase: mhpB (NCTC10271_01473).
(6) 2-Hydroxy-6-ketononatrienedioate <=> 2-Hydroxy-2,4-pentadienoate. 2-Hydroxy-6-ketononatrienedioate + H2O <=> 2-Hydroxy-2,4-pentadienoate + Fumarate (R06789, EC 3.7.1.14). Catalysed by 2-hydroxy-6-oxonona-2,4-dienedioate hydrolase: hsaD_2 (NCTC10271_01471).
(7) 2-Hydroxy-2,4-pentadienoate <=> 4-Hydroxy-2-oxopentanoate. 2-Hydroxy-2,4-pentadienoate + H2O <=> 4-Hydroxy-2-oxopentanoate (R02601, EC 4.2.1.80). Catalysed by 2-keto-4-pentenoate hydratase: xylJ (NCTC10271_00508).
(8) 4-Hydroxy-2-oxopentanoate <=> Acetaldehyde. Acetaldehyde + Pyruvate <=> 4-Hydroxy-2-oxopentanoate (R00750, EC 4.1.3.39). Catalysed by 4-hydroxy 2-oxovalerate aldolase: bphI (NCTC10271_00510).
(9) Acetaldehyde <=> Acetyl-CoA. Acetaldehyde + CoA + NAD+ <=> Acetyl-CoA + NADH + H+ (R00228, EC 1.2.1.10). Catalysed by acetaldehyde dehydrogenase: bphJ (NCTC10271_00509).

Adenine ribonucleotide degradation, AMP => Urate (module M00958, complete in this genome):
(1) AMP <=> IMP. Reaction R00181. No gene is listed for this step.
(2) IMP <=> Inosine. IMP + H2O <=> Inosine + Orthophosphate (R01126, EC 3.1.3.5). Catalysed by 5'-nucleotidase: nagD_2 (NCTC10271_03319); 5'/3'-nucleotidase: surE (NCTC10271_05108).
(3) From the substrate of step 1: AMP <=> Adenosine. AMP + H2O <=> Adenosine + Orthophosphate (R00183, EC 3.1.3.5). Catalysed by 5'-nucleotidase: nagD_2; 5'/3'-nucleotidase: surE.
(4) Adenosine <=> Inosine. Adenosine + H2O <=> Inosine + Ammonia (R01560, EC 3.5.4.4). Catalysed by adenosine deaminase: NCTC10271_03935; purine-nucleoside/S-methyl-5'-thioadenosine phosphorylase / adenosine deaminase: yfiH (NCTC10271_02035).
(5) Inosine <=> Hypoxanthine. Inosine + Orthophosphate <=> Hypoxanthine + alpha-D-Ribose 1-phosphate (R01863, EC 2.4.2.1). Catalysed by purine-nucleoside phosphorylase: punA (NCTC10271_03927); purine-nucleoside/S-methyl-5'-thioadenosine phosphorylase / adenosine deaminase: yfiH.
(6) Hypoxanthine <=> Xanthine. Hypoxanthine + NAD+ + H2O <=> Xanthine + NADH + H+ (R01768, EC 1.17.1.4). Catalysed by xanthine dehydrogenase YagR molybdenum-binding subunit: hcrA (NCTC10271_04285); xanthine dehydrogenase YagS FAD-binding subunit: hcrB (NCTC10271_04284); xanthine dehydrogenase YagT iron-sulfur-binding subunit: cutS (NCTC10271_04283).
(7) Xanthine <=> Urate. Xanthine + NAD+ + H2O <=> Urate + NADH + H+ (R02103, EC 1.17.1.4). Catalysed by xanthine dehydrogenase YagR molybdenum-binding subunit: hcrA; xanthine dehydrogenase YagS FAD-binding subunit: hcrB; xanthine dehydrogenase YagT iron-sulfur-binding subunit: cutS.

Ornithine-ammonia cycle (module M00978, complete in this genome):
(1) Ammonia <=> L-Glutamine. ATP + L-Glutamate + Ammonia <=> ADP + Orthophosphate + L-Glutamine (R00253, EC 6.3.1.2). Catalysed by glutamine synthetase: glnA_1 (NCTC10271_01962), glnA_2 (NCTC10271_01968), glnA_3 (NCTC10271_03234).
(2) L-Glutamine <=> Carbamoyl phosphate. 2 ATP + L-Glutamine + HCO3- + H2O <=> 2 ADP + Orthophosphate + L-Glutamate + Carbamoyl phosphate (R00575, EC 6.3.5.5). Catalysed by carbamoyl-phosphate synthase large subunit: carB (NCTC10271_02902); carbamoyl-phosphate synthase small subunit: carA (NCTC10271_02903).
(3) Carbamoyl phosphate <=> L-Citrulline. Carbamoyl phosphate + L-Ornithine <=> Orthophosphate + L-Citrulline (R01398, EC 2.1.3.3). Catalysed by ornithine carbamoyltransferase: argF (NCTC10271_02674).
(4) L-Citrulline <=> N-(L-Arginino)succinate. ATP + L-Citrulline + L-Aspartate <=> AMP + Diphosphate + N-(L-Arginino)succinate (R01954, EC 6.3.4.5). Catalysed by argininosuccinate synthase: argG (NCTC10271_02672).
(5) N-(L-Arginino)succinate <=> L-Arginine. N-(L-Arginino)succinate <=> Fumarate + L-Arginine (R01086, EC 4.3.2.1). Catalysed by argininosuccinate lyase: argH (NCTC10271_02671).
(6) L-Arginine <=> CO2 + Ammonia. L-Arginine + 2 H2O <=> L-Ornithine + CO2 + 2 Ammonia (R13308, EC 3.5.3.27). Catalysed by arginine dihydrolase: NCTC10271_04129.

Mycolic acid biosynthesis, meromycolic acid + alpha-carboxyacyl-CoA + trehalose => TMM => TDM/mAGP/GMM (module M00887, complete in this genome):
(1) Very-long-chain acyl-CoA <=> Very-long-chain alpha-carboxyacyl-CoA. ATP + Very-long-chain acyl-CoA + HCO3- <=> ADP + Orthophosphate + Very-long-chain alpha-carboxyacyl-CoA (R13256, EC 6.4.1.-). Catalysed by acetyl-CoA/propionyl-CoA/long-chain acyl-CoA carboxylase, biotin carboxylase, biotin carboxyl carrier protein: accC (NCTC10271_03883); long-chain acyl-CoA carboxylase carboxyl transferase subunit: accD5_1 (NCTC10271_00215); propionyl-CoA/long-chain acyl-CoA carboxylase carboxyl transferase subunit: accD5_3 (NCTC10271_03878); acyl-CoA carboxylase epsilon subunit: NCTC10271_03879.
(2) New starting compound: Meromycolic acid <=> Meromycoloyl-[acp Pks13]. ATP + Meromycolic acid + Acyl-carrier protein <=> AMP + Diphosphate + Meromycoloyl-[acp Pks13] (R13274, EC 6.2.1.-). Catalysed by fatty acyl-AMP ligase FadD32: NCTC10271_00213.
(3) Meromycoloyl-[acp Pks13] + Very-long-chain alpha-carboxyacyl-CoA + alpha,alpha-Trehalose <=> Trehalose mycolic-beta-ketoester. Meromycoloyl-[acp] + Very-long-chain alpha-carboxyacyl-CoA + alpha,alpha-Trehalose <=> Trehalose mycolic-beta-ketoester + CoA + CO2 + Acyl-carrier protein (R13275). Catalysed by polyketide synthase 13: ppsA_1 (NCTC10271_00214).
(4) Trehalose mycolic-beta-ketoester <=> Trehalose monomycolate. Trehalose monomycolate + NADP+ <=> Trehalose mycolic-beta-ketoester + NADPH + H+ (R13276). Catalysed by mycolic acid reductase: ydfG_1 (NCTC10271_01627).
(5) Trehalose monomycolate <=> Trehalose dimycolate. 2 Trehalose monomycolate <=> alpha,alpha-Trehalose + Trehalose dimycolate (R13277, EC 2.3.1.122). Catalysed by diacylglycerol O-acyltransferase / trehalose O-mycolyltransferase / mycolyltransferase Ag85: fbpA_1 (NCTC10271_00208), fbpA_2 (NCTC10271_00209), fbpB_1 (NCTC10271_01047), fbpC_1 (NCTC10271_02416), fbpC_2 (NCTC10271_02513), fbpA_3 (NCTC10271_02602), fbpB_2 (NCTC10271_03727).
(6) From the product of step 4: Trehalose monomycolate <=> mAGP. Trehalose monomycolate + AGP <=> alpha,alpha-Trehalose + mAGP (R13278, EC 2.3.1.-). Catalysed by diacylglycerol O-acyltransferase / trehalose O-mycolyltransferase / mycolyltransferase Ag85: fbpA_1, fbpA_2, fbpB_1, fbpC_1, fbpC_2, fbpA_3, fbpB_2.
(7) From the product of step 4: Trehalose monomycolate + D-Glucose <=> Glucose monomycolate. Trehalose monomycolate + D-Glucose <=> alpha,alpha-Trehalose + Glucose monomycolate (R13280, EC 2.3.1.-). Catalysed by diacylglycerol O-acyltransferase / trehalose O-mycolyltransferase / mycolyltransferase Ag85: fbpA_1, fbpA_2, fbpB_1, fbpC_1, fbpC_2, fbpA_3, fbpB_2.

Ornithine biosynthesis, glutamate => ornithine (module M00028, complete in this genome):
(1) L-Glutamate <=> N-Acetyl-L-glutamate. Acetyl-CoA + L-Glutamate <=> CoA + N-Acetyl-L-glutamate (R00259, EC 2.3.1.1). Catalysed by amino-acid N-acetyltransferase: argA (NCTC10271_03164); glutamate N-acetyltransferase / amino-acid N-acetyltransferase: argJ (NCTC10271_02677); N-acetylglutamate synthase: NCTC10271_04576.
(2) N-Acetyl-L-glutamate <=> N-Acetyl-L-glutamate 5-phosphate. ATP + N-Acetyl-L-glutamate <=> ADP + N-Acetyl-L-glutamate 5-phosphate (R02649, EC 2.7.2.8). Catalysed by acetylglutamate kinase: argB (NCTC10271_02676).
(3) N-Acetyl-L-glutamate 5-phosphate <=> N-Acetyl-L-glutamate 5-semialdehyde. N-Acetyl-L-glutamate 5-semialdehyde + Orthophosphate + NADP+ <=> N-Acetyl-L-glutamate 5-phosphate + NADPH + H+ (R03443, EC 1.2.1.38). Catalysed by N-acetyl-gamma-glutamyl-phosphate reductase: argC (NCTC10271_02678).
(4) N-Acetyl-L-glutamate 5-semialdehyde <=> N-Acetylornithine. N-Acetylornithine + 2-Oxoglutarate <=> N-Acetyl-L-glutamate 5-semialdehyde + L-Glutamate (R02283, EC 2.6.1.11). Catalysed by acetylornithine/N-succinyldiaminopimelate aminotransferase: argD.
(5) N-Acetylornithine <=> L-Ornithine. N-Acetylornithine + L-Glutamate <=> L-Ornithine + N-Acetyl-L-glutamate (R02282, EC 2.3.1.35). Catalysed by glutamate N-acetyltransferase / amino-acid N-acetyltransferase: argJ.

Guanine ribonucleotide biosynthesis, IMP => GDP,GTP (module M00050, complete in this genome):
(1) IMP <=> Xanthosine 5'-phosphate. IMP + NAD+ + H2O <=> Xanthosine 5'-phosphate + NADH + H+ (R01130, EC 1.1.1.205). Catalysed by IMP dehydrogenase: NCTC10271_03995, guaB_2 (NCTC10271_03996).
(2) Xanthosine 5'-phosphate <=> GMP. ATP + Xanthosine 5'-phosphate + Ammonia <=> AMP + Diphosphate + GMP (R01230, EC 6.3.5.2). Catalysed by GMP synthase (glutamine-hydrolysing): guaA_2 (NCTC10271_02432), guaA_3 (NCTC10271_03987). Alternatively: ATP + Xanthosine 5'-phosphate + L-Glutamine + H2O <=> AMP + Diphosphate + GMP + L-Glutamate (R01231, EC 6.3.5.2). Catalysed by GMP synthase (glutamine-hydrolysing): guaA_2, guaA_3.
(3) GMP <=> GDP. ATP + GMP <=> ADP + GDP (R00332, EC 2.7.4.8). Catalysed by guanylate kinase: gmk (NCTC10271_02899).
(4) GDP <=> GTP. ATP + GDP <=> ADP + GTP (R00330, EC 2.7.4.6). Catalysed by nucleoside-diphosphate kinase: ndk.

Pyrimidine ribonucleotide biosynthesis, UMP => UDP/UTP,CDP/CTP (module M00052, complete in this genome):
(1) UMP <=> UDP. ATP + UMP <=> ADP + UDP (R00158, EC 2.7.4.22). Catalysed by uridylate kinase: pyrH (NCTC10271_03296).
(2) UDP <=> UTP. ATP + UDP <=> ADP + UTP (R00156, EC 2.7.4.6). Catalysed by nucleoside-diphosphate kinase: ndk.
(3) UTP <=> CTP. ATP + UTP + Ammonia <=> ADP + Orthophosphate + CTP (R00571, EC 6.3.4.2). Catalysed by CTP synthase: pyrG (NCTC10271_02646). Alternatively: ATP + UTP + L-Glutamine + H2O <=> ADP + Orthophosphate + CTP + L-Glutamate (R00573, EC 6.3.4.2). Catalysed by CTP synthase: pyrG.
(4) CTP <=> CDP. ATP + CDP <=> ADP + CTP (R00570, EC 2.7.4.6). Catalysed by nucleoside-diphosphate kinase: ndk.

Ectoine biosynthesis, aspartate => ectoine (module M00033, complete in this genome):
(1) L-Aspartate <=> 4-Phospho-L-aspartate. Reaction R00480 (lysC), as in step 1 of module M00016.
(2) 4-Phospho-L-aspartate <=> L-Aspartate 4-semialdehyde. Reaction R02291 (asd), as in step 2 of module M00016.
(3) L-Aspartate 4-semialdehyde <=> L-2,4-Diaminobutanoate. L-Glutamate + L-Aspartate 4-semialdehyde <=> 2-Oxoglutarate + L-2,4-Diaminobutanoate (R06977, EC 2.6.1.76). Catalysed by diaminobutyrate-2-oxoglutarate transaminase: ectB (NCTC10271_01044).
(4) L-2,4-Diaminobutanoate <=> N(gamma)-Acetyldiaminobutyrate. L-2,4-Diaminobutanoate + Acetyl-CoA <=> N(gamma)-Acetyldiaminobutyrate + CoA (R06978, EC 2.3.1.178). Catalysed by L-2,4-diaminobutyric acid acetyltransferase: ectA (NCTC10271_01045).
(5) N(gamma)-Acetyldiaminobutyrate <=> Ectoine. N(gamma)-Acetyldiaminobutyrate <=> H2O + Ectoine (R06979, EC 4.2.1.108). Catalysed by L-ectoine synthase: ectC (NCTC10271_01043).

NAD biosynthesis, aspartate => quinolinate => NAD (module M00115, complete in this genome):
(1) L-Aspartate <=> Iminoaspartate. L-Aspartate + Oxygen <=> Iminoaspartate + Hydrogen peroxide (R00481, EC 1.4.3.16). Catalysed by L-aspartate oxidase: nadB (NCTC10271_02773).
(2) Iminoaspartate <=> Quinolinate. Quinolinate + 2 H2O + Orthophosphate <=> Iminoaspartate + Glycerone phosphate (R04292, EC 2.5.1.72). Catalysed by quinolinate synthase: nadA (NCTC10271_02774).
(3) Quinolinate <=> Nicotinate D-ribonucleotide. Nicotinate D-ribonucleotide + Diphosphate + CO2 <=> Quinolinate + 5-Phospho-alpha-D-ribose 1-diphosphate (R03348, EC 2.4.2.19). Catalysed by nicotinate-nucleotide pyrophosphorylase (carboxylating): nadC (NCTC10271_02772).
(4) Nicotinate D-ribonucleotide <=> Deamino-NAD+. ATP + Nicotinate D-ribonucleotide <=> Diphosphate + Deamino-NAD+ (R03005, EC 2.7.7.18). Catalysed by nicotinate-nucleotide adenylyltransferase: nadD (NCTC10271_01721).
(5) Deamino-NAD+ <=> NAD+. ATP + Deamino-NAD+ + L-Glutamine + H2O <=> AMP + Diphosphate + NAD+ + L-Glutamate (R00257, EC 6.3.5.1). Catalysed by NAD+ synthase (glutamine-hydrolysing): nadE (NCTC10271_01712).

Pantothenate biosynthesis, valine/L-aspartate => pantothenate (module M00119, complete in this genome):
(1) L-Valine <=> 3-Methyl-2-oxobutanoic acid. Reaction R01214 (ilvE), as in step 5 of module M00019.
(2) 3-Methyl-2-oxobutanoic acid <=> 2-Dehydropantoate. 5,10-Methylenetetrahydrofolate + 3-Methyl-2-oxobutanoic acid + H2O <=> Tetrahydrofolate + 2-Dehydropantoate (R01226, EC 2.1.2.11). Catalysed by 3-methyl-2-oxobutanoate hydroxymethyltransferase: panB (NCTC10271_01952).
(3) 2-Dehydropantoate <=> (R)-Pantoate. (R)-Pantoate + NADP+ <=> 2-Dehydropantoate + NADPH + H+ (R02472, EC 1.1.1.169). Catalysed by 2-dehydropantoate 2-reductase: panE (NCTC10271_02955).
(4) New starting compound: L-Aspartate <=> beta-Alanine. L-Aspartate <=> beta-Alanine + CO2 (R00489, EC 4.1.1.11, 4.1.1.15). Catalysed by aspartate 1-decarboxylase: panD (NCTC10271_00420); glutamate decarboxylase: gadB (NCTC10271_04015).
(5) (R)-Pantoate + beta-Alanine <=> Pantothenate. ATP + (R)-Pantoate + beta-Alanine <=> AMP + Diphosphate + Pantothenate (R02473, EC 6.3.2.1). Catalysed by pantoate--beta-alanine ligase: panC (NCTC10271_00419).

Coenzyme A biosynthesis, pantothenate => CoA (module M00120, complete in this genome):
(1) Pantothenate <=> D-4'-Phosphopantothenate. ATP + Pantothenate <=> ADP + D-4'-Phosphopantothenate (R03018, EC 2.7.1.33). Catalysed by type I pantothenate kinase: coaA (NCTC10271_01087); type III pantothenate kinase: coaX (NCTC10271_00421).
(2) D-4'-Phosphopantothenate <=> (R)-4'-Phosphopantothenoyl-L-cysteine. CTP + D-4'-Phosphopantothenate + L-Cysteine <=> CMP + Diphosphate + (R)-4'-Phosphopantothenoyl-L-cysteine (R04231, EC 6.3.2.5). Catalysed by phosphopantothenoylcysteine decarboxylase / phosphopantothenate---cysteine ligase: coaBC (NCTC10271_02897).
(3) (R)-4'-Phosphopantothenoyl-L-cysteine <=> Pantetheine 4'-phosphate. (R)-4'-Phosphopantothenoyl-L-cysteine <=> Pantetheine 4'-phosphate + CO2 (R03269, EC 4.1.1.36). Catalysed by phosphopantothenoylcysteine decarboxylase / phosphopantothenate---cysteine ligase: coaBC.
(4) Pantetheine 4'-phosphate <=> Dephospho-CoA. ATP + Pantetheine 4'-phosphate <=> Diphosphate + Dephospho-CoA (R03035, EC 2.7.7.3). Catalysed by pantetheine-phosphate adenylyltransferase: coaD (NCTC10271_03378).
(5) Dephospho-CoA <=> CoA. ATP + Dephospho-CoA <=> ADP + CoA (R00130, EC 2.7.1.24). Catalysed by dephospho-CoA kinase: coaE (NCTC10271_02714).

Biotin biosynthesis, pimeloyl-ACP/CoA => biotin (module M00123, complete in this genome):
(1) Pimeloyl-[acyl-carrier protein] <=> 8-Amino-7-oxononanoate. Pimeloyl-[acyl-carrier protein] + L-Alanine <=> 8-Amino-7-oxononanoate + Acyl-carrier protein + CO2 (R10124, EC 2.3.1.47). Catalysed by 8-amino-7-oxononanoate synthase: bioF (NCTC10271_02785).
(2) New starting compound: Pimeloyl-CoA <=> 8-Amino-7-oxononanoate. Pimeloyl-CoA + L-Alanine <=> 8-Amino-7-oxononanoate + CoA + CO2 (R03210, EC 2.3.1.47). Catalysed by 8-amino-7-oxononanoate synthase: bioF.
(3) 8-Amino-7-oxononanoate <=> 7,8-Diaminononanoate. S-Adenosyl-L-methionine + 8-Amino-7-oxononanoate <=> S-Adenosyl-4-methylthio-2-oxobutanoate + 7,8-Diaminononanoate (R03231, EC 2.6.1.62). Catalysed by adenosylmethionine---8-amino-7-oxononanoate aminotransferase: bioA (NCTC10271_02786).
(4) 7,8-Diaminononanoate <=> Dethiobiotin. ATP + 7,8-Diaminononanoate + CO2 <=> ADP + Orthophosphate + Dethiobiotin (R03182, EC 6.3.3.3). Catalysed by dethiobiotin synthetase: bioD (NCTC10271_02784).
(5) Dethiobiotin <=> Biotin. Dethiobiotin + Sulfur donor + 2 S-Adenosyl-L-methionine + 2 e- + 2 H+ <=> Biotin + 2 L-Methionine + 2 5'-Deoxyadenosine (R01078, EC 2.8.1.6). Catalysed by biotin synthase: bioB (NCTC10271_02779).

Assimilatory sulfate reduction, sulfate => H2S (module M00176, complete in this genome):
(1) Sulfate <=> Adenylyl sulfate. ATP + Sulfate <=> Diphosphate + Adenylyl sulfate (R00529, EC 2.7.7.4). Catalysed by bifunctional enzyme CysN/CysC: cysNC (NCTC10271_01317); sulfate adenylyltransferase subunit 2: cysD (NCTC10271_01316).
(2) Adenylyl sulfate <=> 3'-Phosphoadenylyl sulfate. ATP + Adenylyl sulfate <=> ADP + 3'-Phosphoadenylyl sulfate (R00509, EC 2.7.1.25). Catalysed by bifunctional enzyme CysN/CysC: cysNC.
(3) 3'-Phosphoadenylyl sulfate <=> Sulfite. Thioredoxin + 3'-Phosphoadenylyl sulfate <=> Thioredoxin disulfide + Sulfite + Adenosine 3',5'-bisphosphate (R02021, EC 1.8.4.8). Catalysed by phosphoadenosine phosphosulfate reductase: cysH (NCTC10271_01755).
(4) Sulfite <=> Hydrogen sulfide. Hydrogen sulfide + 3 NADP+ + 3 H2O <=> Sulfite + 3 NADPH + 3 H+ (R00858, EC 1.8.1.2). Catalysed by sulfite reductase (NADPH) flavoprotein alpha-component: narB (NCTC10271_02050). Alternatively: Hydrogen sulfide + 6 Oxidized ferredoxin + 3 H2O <=> Sulfite + 6 Reduced ferredoxin + 6 H+ (R00859, EC 1.8.7.1). Catalysed by sulfite reductase (ferredoxin): sir (NCTC10271_01756).

Fatty acid biosynthesis, initiation (module M00082, complete in this genome):
(1) Acetyl-CoA <=> Malonyl-CoA. ATP + Acetyl-CoA + HCO3- <=> ADP + Orthophosphate + Malonyl-CoA (R00742, EC 6.4.1.2). Catalysed by acetyl-CoA carboxylase biotin carboxyl carrier protein: NCTC10271_03809; acetyl-CoA/propionyl-CoA/long-chain acyl-CoA carboxylase, biotin carboxylase, biotin carboxyl carrier protein: accC; acetyl-CoA/propionyl-CoA carboxylase carboxyl transferase subunit: accD5_2 (NCTC10271_01897).
(2) Malonyl-CoA <=> Malonyl-[acyl-carrier protein]. Malonyl-CoA + Acyl-carrier protein <=> CoA + Malonyl-[acyl-carrier protein] (R01626, EC 2.3.1.39, 2.3.1.-). Catalysed by [acyl-carrier-protein] S-malonyltransferase: fabD (NCTC10271_01901), fabD2 (NCTC10271_04162); fatty acid synthase, bacteria type: kasB_1.
(3) From the substrate of step 1: Acetyl-CoA <=> Acetyl-[acyl-carrier protein]. Acetyl-CoA + Acyl-carrier protein <=> CoA + Acetyl-[acyl-carrier protein] (R01624, EC 2.3.1.-). Catalysed by fatty acid synthase, bacteria type: kasB_1.
(4) Acetyl-[acyl-carrier protein] + Malonyl-[acyl-carrier protein] <=> Acetoacetyl-[acp]. Reaction R04355 (kasB_1), as in step 1 of module M00083.
* Alternative to steps 3-4: Acetyl-CoA + Malonyl-[acyl-carrier protein] <=> Acetoacetyl-[acp]. Acetyl-CoA + Malonyl-[acyl-carrier protein] <=> Acetoacetyl-[acp] + CoA + CO2 (R10707, EC 2.3.1.180). Catalysed by 3-oxoacyl-[acyl-carrier-protein] synthase III: fabH (NCTC10271_04067).

Ergothioneine biosynthesis, bacteria, histidine => ergothioneine (module M01062, complete in this genome):
(1) L-Glutamate + L-Cysteine <=> gamma-L-Glutamyl-L-cysteine. ATP + L-Glutamate + L-Cysteine <=> ADP + Orthophosphate + gamma-L-Glutamyl-L-cysteine (R00894, EC 6.3.2.2). Catalysed by glutamate---cysteine ligase: gshA (NCTC10271_00324); glutamate---cysteine ligase / carboxylate-amine ligase: ybdK_1 (NCTC10271_00840), ybdK_2 (NCTC10271_04571).
(2) New starting compound: L-Histidine <=> Hercynine. L-Histidine + 3 S-Adenosyl-L-methionine + H+ <=> Hercynine + 3 S-Adenosyl-L-homocysteine (R01169, EC 2.1.1.44). Catalysed by L-histidine Nalpha-methyltransferase: egtD (NCTC10271_00327).
(3) gamma-L-Glutamyl-L-cysteine + Hercynine <=> gamma-L-Glutamyl-S-(hercyn-2-yl)-L-cysteine S-oxide. Hercynine + gamma-L-Glutamyl-L-cysteine + Oxygen <=> gamma-L-Glutamyl-S-(hercyn-2-yl)-L-cysteine S-oxide + H2O (R11013, EC 1.14.99.50). Catalysed by gamma-glutamyl hercynylcysteine S-oxide synthase: egtB (NCTC10271_00325).
(4) gamma-L-Glutamyl-S-(hercyn-2-yl)-L-cysteine S-oxide <=> S-(Hercyn-2-yl)-L-cysteine S-oxide. gamma-L-Glutamyl-S-(hercyn-2-yl)-L-cysteine S-oxide + H2O <=> S-(Hercyn-2-yl)-L-cysteine S-oxide + L-Glutamate (R11021, EC 3.5.1.118). Catalysed by gamma-glutamyl hercynylcysteine S-oxide hydrolase: egtC (NCTC10271_00326).
(5) S-(Hercyn-2-yl)-L-cysteine S-oxide <=> Ergothioneine. S-(Hercyn-2-yl)-L-cysteine S-oxide + Reduced acceptor <=> Ergothioneine + Pyruvate + Ammonia + Acceptor (R11023, EC 4.4.1.36). Catalysed by hercynylcysteine S-oxide lyase: egtE (NCTC10271_00328).

Galactofuranan biosynthesis, decaprenyl phosphate + UDP-GlcNAc (+ dTDP-Rha/UDP-Galf) => GL-5 (module M00888, complete in this genome):
(1) Decaprenol phosphate + UDP-N-acetyl-D-glucosamine <=> GlcNAc-pyrophosphoryldecaprenol. UDP-N-acetyl-D-glucosamine + Decaprenol phosphate <=> UMP + GlcNAc-pyrophosphoryldecaprenol (R12075, EC 2.7.8.35). Catalysed by UDP-GlcNAc:undecaprenyl-phosphate/decaprenyl-phosphate GlcNAc-1-phosphate transferase: wecA (NCTC10271_01359).
(2) GlcNAc-pyrophosphoryldecaprenol + dTDP-L-rhamnose <=> Rhamnosyl-N-acetyl-glucosaminyl-decaprenyl diphosphate. dTDP-L-rhamnose + GlcNAc-pyrophosphoryldecaprenol <=> dTDP + Rhamnosyl-N-acetyl-glucosaminyl-decaprenyl diphosphate (R12077, EC 2.4.1.289). Catalysed by N-acetylglucosaminyl-diphospho-decaprenol L-rhamnosyltransferase: wbbL (NCTC10271_03867).
(3) Rhamnosyl-N-acetyl-glucosaminyl-decaprenyl diphosphate + UDP-alpha-D-galactofuranose <=> Glycolipid 3. UDP-alpha-D-galactofuranose + Rhamnosyl-N-acetyl-glucosaminyl-decaprenyl diphosphate <=> UDP + Glycolipid 3 (R12078, EC 2.4.1.287). Catalysed by rhamnopyranosyl-N-acetylglucosaminyl-diphospho-decaprenol beta-1,3/1,4-galactofuranosyltransferase: glfT1 (NCTC10271_00231).
(4) Glycolipid 3 <=> Glycolipid 4. UDP-alpha-D-galactofuranose + Glycolipid 3 <=> UDP + Glycolipid 4 (R12079, EC 2.4.1.287). Catalysed by rhamnopyranosyl-N-acetylglucosaminyl-diphospho-decaprenol beta-1,3/1,4-galactofuranosyltransferase: glfT1.
(5) Glycolipid 4 <=> Glycolipid 5. UDP-alpha-D-galactofuranose + Glycolipid 4 <=> UDP + Glycolipid 5 (R12080, EC 2.4.1.288). Catalysed by galactofuranosylgalactofuranosylrhamnosyl-N-acetylglucosaminyl-diphospho-decaprenol beta-1,5/1,6-galactofuranosyltransferase: glfT2 (NCTC10271_00204).

GABA (gamma-Aminobutyrate) shunt (module M00027, complete in this genome):
(1) L-Glutamate <=> 4-Aminobutanoate. L-Glutamate <=> 4-Aminobutanoate + CO2 (R00261, EC 4.1.1.15). Catalysed by glutamate decarboxylase: gadB.
(2) 4-Aminobutanoate <=> Succinate semialdehyde. 4-Aminobutanoate + 2-Oxoglutarate <=> Succinate semialdehyde + L-Glutamate (R01648, EC 2.6.1.19). Catalysed by 4-aminobutyrate aminotransferase: puuE (NCTC10271_00280).
(3) Succinate semialdehyde <=> Succinate. Succinate semialdehyde + NAD+ + H2O <=> Succinate + NADH + H+ (R00713, EC 1.2.1.16). Catalysed by succinate-semialdehyde dehydrogenase / glutarate-semialdehyde dehydrogenase: gabD_1 (NCTC10271_00281), gabD_2 (NCTC10271_00887), puuC (NCTC10271_02425). Alternatively: Succinate semialdehyde + NADP+ + H2O <=> Succinate + NADPH + H+ (R00714, EC 1.2.1.16, 1.2.1.79). Catalysed by succinate-semialdehyde dehydrogenase / glutarate-semialdehyde dehydrogenase: gabD_1, gabD_2, puuC.

Adenine ribonucleotide biosynthesis, IMP => ADP,ATP (module M00049, complete in this genome):
(1) IMP <=> N6-(1,2-Dicarboxyethyl)-AMP. GTP + IMP + L-Aspartate <=> GDP + Orthophosphate + N6-(1,2-Dicarboxyethyl)-AMP (R01135, EC 6.3.4.4). Catalysed by adenylosuccinate synthase: purA (NCTC10271_04633).
(2) N6-(1,2-Dicarboxyethyl)-AMP <=> AMP. N6-(1,2-Dicarboxyethyl)-AMP <=> Fumarate + AMP (R01083, EC 4.3.2.2). Catalysed by adenylosuccinate lyase: purB.
(3) AMP <=> ADP. ATP + AMP <=> 2 ADP (R00127, EC 2.7.4.3). Catalysed by adenylate kinase: adk (NCTC10271_04076).
(4) ADP <=> ATP. ATP + NDP <=> ADP + Nucleoside triphosphate (R00331, EC 2.7.4.6). Catalysed by nucleoside-diphosphate kinase: ndk.

UDP-Glc biosynthesis, Glc => UDP-Glc (module M00549, complete in this genome):
(1) alpha-D-Glucose <=> alpha-D-Glucose 6-phosphate. Reaction R01786 (nanK), as in step 1 of module M00001. Alternatively: Reaction R02189 (ppgK), as in step 1 of module M00001.
(2) alpha-D-Glucose 6-phosphate <=> D-Glucose 1-phosphate. D-Glucose 1-phosphate <=> alpha-D-Glucose 6-phosphate (R00959, EC 5.4.2.2). Catalysed by phosphoglucomutase: pgm (NCTC10271_03649).
(3) D-Glucose 1-phosphate <=> UDP-glucose. UTP + D-Glucose 1-phosphate <=> Diphosphate + UDP-glucose (R00289, EC 2.7.7.9). Catalysed by UTP--glucose-1-phosphate uridylyltransferase: gtaB (NCTC10271_00928).

Glycine cleavage system (module M00621, complete in this genome):
(1) Glycine + Lipoylprotein <=> [Protein]-S8-aminomethyldihydrolipoyllysine + CO2 (R03425, EC 1.4.4.2). Catalysed by glycine cleavage system P protein (glycine dehydrogenase): gcvP (NCTC10271_02553).
(2) [Protein]-S8-aminomethyldihydrolipoyllysine + Tetrahydrofolate <=> Dihydrolipoylprotein + 5,10-Methylenetetrahydrofolate + Ammonia (R04125, EC 2.1.2.10). Catalysed by glycine cleavage system T protein (aminomethyltransferase): gcvT (NCTC10271_01980).
(3) Dihydrolipoylprotein <=> Lipoylprotein. Dihydrolipoylprotein + NAD+ <=> Lipoylprotein + NADH + H+ (R03815, EC 1.8.1.4). Catalysed by dihydrolipoyl dehydrogenase: lpd.
(4) From the substrate of step 2: Glycine + Tetrahydrofolate <=> Ammonia + 5,10-Methylenetetrahydrofolate. Glycine + Tetrahydrofolate + NAD+ <=> 5,10-Methylenetetrahydrofolate + Ammonia + CO2 + NADH + H+ (R01221, EC 1.4.1.27). Catalysed by glycine cleavage system P protein (glycine dehydrogenase): gcvP; dihydrolipoyl dehydrogenase: lpd; glycine cleavage system T protein (aminomethyltransferase): gcvT; glycine cleavage system H protein: gcvH (NCTC10271_02558).

Leucine biosynthesis, 2-oxoisovalerate => 2-oxoisocaproate (module M00432, complete in this genome):
(1) 3-Methyl-2-oxobutanoic acid + Acetyl-CoA <=> alpha-Isopropylmalate. alpha-Isopropylmalate + CoA <=> Acetyl-CoA + 3-Methyl-2-oxobutanoic acid + H2O (R01213, EC 2.3.3.13). Catalysed by 2-isopropylmalate synthase: leuA (NCTC10271_00314).
(2) alpha-Isopropylmalate => (2R,3S)-3-Isopropylmalate. alpha-Isopropylmalate <=> 2-Isopropylmaleate + H2O (R03968, EC 4.2.1.33). Catalysed by 3-isopropylmalate/(R)-2-methylmalate dehydratase large subunit: leuC (NCTC10271_03404); 3-isopropylmalate/(R)-2-methylmalate dehydratase small subunit: leuD (NCTC10271_03403). Then: (2R,3S)-3-Isopropylmalate <=> 2-Isopropylmaleate + H2O (R04001, EC 4.2.1.33). Catalysed by 3-isopropylmalate/(R)-2-methylmalate dehydratase large subunit: leuC; 3-isopropylmalate/(R)-2-methylmalate dehydratase small subunit: leuD.
(3) (2R,3S)-3-Isopropylmalate <=> 4-Methyl-2-oxopentanoate. (2R,3S)-3-Isopropylmalate + NAD+ <=> (2S)-2-Isopropyl-3-oxosuccinate + NADH + H+ (R04426, EC 1.1.1.85). Catalysed by 3-isopropylmalate dehydrogenase: leuB (NCTC10271_03411). Then: 4-Methyl-2-oxopentanoate + CO2 <=> (2S)-2-Isopropyl-3-oxosuccinate (R01652). Non-enzymatic.

dTDP-L-Rha biosynthesis, Glc-1P => dTDP-L-Rha (module M00793, complete in this genome):
(1) D-Glucose 1-phosphate <=> dTDP-glucose. dTTP + D-Glucose 1-phosphate <=> Diphosphate + dTDP-glucose (R02328, EC 2.7.7.24). Catalysed by glucose-1-phosphate thymidylyltransferase: rmlA (NCTC10271_04180).
(2) dTDP-glucose <=> dTDP-4-oxo-6-deoxy-D-glucose. dTDP-glucose <=> dTDP-4-oxo-6-deoxy-D-glucose + H2O (R06513, EC 4.2.1.46). Catalysed by dTDP-glucose 4,6-dehydratase: rmlB_1 (NCTC10271_01677), strE_2 (NCTC10271_03898), rmlB_3 (NCTC10271_04179).
(3) dTDP-4-oxo-6-deoxy-D-glucose <=> dTDP-4-dehydro-beta-L-rhamnose (R06514, EC 5.1.3.13). Catalysed by dTDP-4-dehydrorhamnose 3,5-epimerase/reductase: rfbC (NCTC10271_04178).
